Cysteine and methionine metabolism in Saccharomyces cerevisiae S288C
Subsystem of Model Exported from COBRA Toolbox (hongzhonglu/yeast_GEM_multi_omics_analysis), a genome-scale metabolic model of Saccharomyces cerevisiae S288C. It holds 21 reactions and 22 genes.

- 5'-S-methyl-5'-thioadenosine + phosphate → adenine + S-methyl-5-thio-alpha-D-ribose 1-phosphate in the cytoplasm. 5'-methylthioadenosine phosphorylase, encoded by MEU1 [YLR017W].
- S-methyl-5-thio-alpha-D-ribose 1-phosphate ⇌ S-methyl-5-thio-D-ribulose 1-phosphate in the cytoplasm. 5-methylthioribose-1-phosphate isomerase, encoded by MRI1 [YPR118W].
- S-methyl-5-thio-D-ribulose 1-phosphate → 5-(methylsulfanyl)-2,3-dioxopentyl phosphate + H2O in the cytoplasm. 5-methylthio-5-deoxy-D-ribulose 1-phosphate dehydratase, encoded by MDE1 [YJR024C]. MetaNetX ID curated (PR #220)
- 5-(methylsulfanyl)-2,3-dioxopentyl phosphate + 3 H2O → 4-methylthio-2-oxobutanoate + formate + 6 H+ + phosphate in the cytoplasm. 2,3-diketo-5-methylthio-1-phosphopentane degradation reaction, encoded by UTR4 [YEL038W] and ADI1 [YMR009W].
- 4-methylthio-2-oxobutanoate + L-glutamate → 2-oxoglutarate + L-methionine in the cytoplasm. 2-keto-4-methylthiobutyrate transamination, encoded by BAT1 [YHR208W] or BAT2 [YJR148W] or ARO8 [YGL202W] or ARO9 [YHR137W].
- 2-oxobutanoate + L-glutamate ⇌ 2-oxoglutarate + 2-aminobutanoate in the cytoplasm. 2-aminobutanoate:2-oxoglutarate aminotransferase, no gene assigned. added after the Biolog update (PR #149); 2-aminobutanoate_N Source
- ATP + H2O + L-methionine → diphosphate + phosphate + S-adenosyl-L-methionine in the cytoplasm. methionine adenosyltransferase, encoded by SAM2 [YDR502C] or SAM1 [YLR180W].
- 2-(3-amino-3-carboxypropyl)-L-histidine + S-adenosyl-L-methionine → 2-[3-carboxy-3-(methylammonio)propyl]-L-histidine + H+ + S-adenosyl-L-homocysteine in the cytoplasm. diphthine synthase, encoded by DPH5 [YLR172C].
- H2O + S-adenosyl-L-homocysteine → adenosine + L-homocysteine in the cytoplasm. adenosylhomocysteinase, encoded by SAH1 [YER043C].
- 5-methyltetrahydropteroyltri-L-glutamic acid + L-homocysteine → L-methionine + tetrahydropteroyltri-L-glutamic acid in the cytoplasm. 5-methyltetrahydropteroyltriglutamate-homocysteine S-methyltransferase, encoded by MET6 [YER091C].
- H2O + N(alpha)-acetyl-L-methionine ⇌ acetate + L-methionine in the cytoplasm. N-Acyl-Aliphatic-L-Amino Acid Amidohydrolase, no gene assigned. added after the Biolog update (PR #149); N(alpha)-acetyl-L-methionine_S Source
- L-homocysteine + S-adenosyl-L-methionine → H+ + L-methionine + S-adenosyl-L-homocysteine in the cytoplasm. homocysteine S-methyltransferase, encoded by MHT1 [YLL062C] or SAM4 [YPL273W].
- 5-methyltetrahydrofolate + L-homocysteine → L-methionine + THF in the cytoplasm. methionine synthase, encoded by MET6 [YER091C]. model.S(601,584) curated (PR #222)
- O-acetyl-L-serine + hydrogen sulfide ⇌ acetate + L-cysteine in the cytoplasm. O3-acetyl-L-serine:hydrogen-sulfide 2-amino-2-carboxyethyltransferase; O3-acetyl-L-serine acetate-lyase (adding hydrogen sulfide), encoded by MCY1 [YGR012W]. added after new annotation (PR #142)
- H2O + 3-sulfino-L-alanine → H+ + L-alanine + sulphite in the cytoplasm. 3-Sulfino-L-alanine 4-carboxy-lyase, no gene assigned.
- coenzyme A + H+ + N-acetyl-L-cysteine ⇌ acetyl-CoA + L-cysteine in the cytoplasm. Amino-Acid N-Acetyltransferase, no gene assigned.
- acetyl-CoA + L-homoserine → coenzyme A + O-acetyl-L-homoserine in the cytoplasm. homoserine O-trans-acetylase, encoded by MET2 [YNL277W].
- hydrogen sulfide + O-acetyl-L-homoserine → acetate + L-homocysteine in the cytoplasm. O-acetylhomoserine (thiol)-lyase, encoded by MET17 [YLR303W]. model.S(601,655) curated (PR #222)
- L-cysteine + O-succinyl-L-homoserine ⇌ H+ + L-cystathionine + succinate in the cytoplasm. O-succinylhomoserine lyase (L-cysteine), encoded by HSU1 [YLL058W] or YML082W or CYS3 [YAL012W].
- H2O + L-cystathionine → 2-oxobutanoate + ammonium + L-cysteine in the cytoplasm. cystathionine g-lyase, encoded by CYS3 [YAL012W].
- H2O + L-cysteate → ammonium + H+ + pyruvate + sulphite in the cytoplasm. L-cysteate bisulfite-lyase (deaminating), no gene assigned.

Genes: UTR4, ADI1, BAT1, BAT2, ARO8, ARO9, MEU1, MET6, MDE1, MRI1, SAH1, CYS3, DPH5, MHT1, SAM4, MET2, SAM2, SAM1, MET17, HSU1, YML082W, MCY1